metaCycRxns (SysBioChalmers/RAVEN): aflatoxins B1 and G1 biosynthesis
Organism: an organism or community that the file does not name
3 reactions.

reaction | equation | compartment | EC | gene rule | PMID
2.1.1.110-RXN: S-adenosyl-L-methionine:sterigmatocystin 8-O-methyltransferase | S-Adenosyl-L-methionine + Sterigmatocystin -> S-Adenosyl-homocysteine + O-Methylsterigmatocystin + H+ | several | 2.1.1.110 | - | -
RXN-9498 | O-Methylsterigmatocystin -> Aflatoxin G1 | several | - | - | -
RXN-9497: 8-O-methylsterigmatocystin,NADPH:O2 oxidoreductase (aflatoxin-B forming) | O-Methylsterigmatocystin + 2 O2 + 2 Red-NADPH-Hemoprotein-Reductases -> CO2 + Aflatoxin B1 + Methanol + 2 Flavin + H2O | several | 1.14.14.117 | - | 1902378, 11996570, 9835571